KBase model GCF_000354175.2: Valine, leucine and isoleucine biosynthesis
Organism: Vibrio alginolyticus NBRC 15630 = ATCC 17749
9 reactions and 7 genes.
The model file names no subsystems; reactions are grouped by the subsystem or pathway that their identifiers have in BiGG, VMH, KEGG or MetaCyc, so a group may be only a fragment of its pathway.

reaction | equation | compartment | EC | gene rule | PMID
(S)-2-Aceto-2-hydroxybutanoate:NADP+ oxidoreductase (isomerizing) | 2-Aceto-2-hydroxybutanoate <=> (R)-3-Hydroxy-3-methyl-2-oxopentanoate | cytosol | 1.1.1.86, 5.4.99.3 | N646_RS11045 | -
(R)-2,3-Dihydroxy-3-methylpentanoate:NADP+ oxidoreductase (isomerizing) | NADP + 2,3-Dihydroxy-3-methylvalerate <=> NADPH + H+ + (R)-3-Hydroxy-3-methyl-2-oxopentanoate | cytosol | 1.1.1.86 | N646_RS11045 | -
L-Valine:pyruvate aminotransferase | Pyruvate + L-Valine <=> L-Alanine + 3-Methyl-2-oxobutanoate | cytosol | 2.6.1.66 | N646_RS10940 | -
acetyl-CoA:3-methyl-2-oxobutanoate C-acetyltransferase (thioester-hydrolysing, carboxymethyl-forming) | H2O + Acetyl-CoA + 3-Methyl-2-oxobutanoate => CoA + H+ + 2-Isopropylmalate | cytosol | 2.3.3.13, 4.1.3.12 | N646_RS12595 | -
2-Isopropylmalate hydro-lyase | 2-Isopropylmalate <=> H2O + 2-Isopropylmaleate | cytosol | 4.2.1.33 | N646_RS12580 or N646_RS12585 or (N646_RS12585 and N646_RS12580) | -
3-Isopropylmalate hydro-lyase | 3-Isopropylmalate <=> H2O + 2-Isopropylmaleate | cytosol | 4.2.1.33 | N646_RS12580 or N646_RS12585 or (N646_RS12585 and N646_RS12580) | -
3-Isopropylmalate:NAD+ oxidoreductase | NAD + 3-Isopropylmalate <=> NADH + H+ + 2-isopropyl-3-oxosuccinate | cytosol | 1.1.1.85 | N646_RS12590 | -
(R)-2,3-Dihydroxy-3-methylpentanoate hydro-lyase | 2,3-Dihydroxy-3-methylvalerate => H2O + 3MOP | cytosol | 4.2.1.9 | N646_RS10760 | -
(R)-2,3-Dihydroxy-3-methylbutanoate:NADP+ oxidoreductase (isomerizing) | NADP + 2,3-Dihydroxy-isovalerate <=> NADPH + H+ + 2-Oxo-3-hydroxyisovalerate | cytosol | 1.1.1.86 | N646_RS11045 | -

Genes: N646_RS12595, N646_RS11045, N646_RS10940, N646_RS12580, N646_RS12585, N646_RS12590, N646_RS10760